Benzoxazinoid biosynthesis in Clostridium thermocellum (strain ATCC 27405 / DSM 1237)
Subsystem of Path2Models BMID000000141509, a genome-scale metabolic model of Clostridium thermocellum (strain ATCC 27405 / DSM 1237). It holds 1 reaction and 4 genes.
The model assigns no subsystems; reactions are grouped by the KEGG pathway of their KEGG reaction, so a group may be only a fragment of its pathway. Arrows are two-way because the pipeline did not curate directions.

1. (1S,2R)-1-C-(indol-3-yl)glycerol 3-phosphate D-glyceraldehyde-3-phosphate-lyase, EC 4.1.2.8, 4.2.1.20
   indole + D-glyceraldehyde 3-phosphate <-> (1S,2R)-1-C-(indol-3-yl)glycerol 3-phosphate(2-)  (intracellular)
   Genes: trpA or MetaCyc_GIW8_1261_MONOMER or MetaCyc_GIW8_1467_MONOMER or MetaCyc_GIW8_1468_MONOMER
   KEGG R02340